Pantothenate and CoA biosynthesis in Lachnospiraceae bacterium TWA4
Subsystem of 1392836.0 (lanl/friendlyNets), a genome-scale metabolic model of Lachnospiraceae bacterium TWA4. It holds 10 reactions and 9 genes.
The model file names no subsystems; reactions are grouped by the subsystem or pathway that their identifiers have in BiGG, VMH, KEGG or MetaCyc, so a group may be only a fragment of its pathway.

1. CoA:apo-[acyl-carrier-protein] pantetheinephosphotransferase, EC 2.7.8.-, 2.7.8.7
   apo-ACP + CoA ⇌ Adenosine 3-5-bisphosphate + ACP  (cytosol)
   Genes: KIR02042.1

2. ATP:pantothenate 4'-phosphotransferase, EC 2.7.1.33
   PAN + ATP → 4-phosphopantothenate + ADP + H+  (cytosol)
   Genes: KIR01644.1 or KIR03223.1

3. ATP:pantothenate 4'-phosphotransferase, EC 2.7.1.33
   N-Pantothenoylcysteine + ATP → (R)-4'-Phosphopantothenoyl-L-cysteine + ADP + H+  (cytosol)
   Genes: KIR03223.1

4. (R)-Pantoate:NADP+ 2-oxidoreductase, EC 1.1.1.169
   Pantoate + NADP ⇌ 2-Dehydropantoate + NADPH + H+  (cytosol)
   Genes: KIR01759.1

5. 5,10-Methylenetetrahydrofolate:3-methyl-2-oxobutanoate hydroxymethyltransferase, EC 2.1.2.11
   H2O + 3-Methyl-2-oxobutanoate + 5-10-Methylenetetrahydrofolate ⇌ Tetrahydrofolate + 2-Dehydropantoate  (cytosol)
   Genes: KIR01760.1

6. ATP:pantothenate 4'-phosphotransferase, EC 2.7.1.33, 2.7.1.34
   Pantetheine + ATP → ADP + H+ + Phosphopantetheine  (cytosol)
   Genes: KIR03223.1 or KIR01644.1

7. ATP:pantetheine-4'-phosphate adenylyltransferase, EC 2.7.7.3
   Phosphopantetheine + ATP → PPi + Dephospho-CoA  (cytosol)
   Genes: KIR02817.1

8. ATP:dephospho-CoA 3'-phosphotransferase, EC 2.7.1.24
   Dephospho-CoA + ATP → ADP + CoA + H+  (cytosol)
   Genes: KIR03905.1

9. 2,3-Dihydroxy-3-methylbutanoate:NADP+ oxidoreductase (isomerizing), EC 1.1.1.86
   ALCTT + NADPH + H+ ⇌ NADP + 2,3-Dihydroxy-isovalerate  (cytosol)
   Genes: KIR03385.1

10. 2,3-Dihydroxy-3-methylbutanoate hydro-lyase, EC 4.2.1.9
   2,3-Dihydroxy-isovalerate → 3-Methyl-2-oxobutanoate + H2O  (cytosol)
   Genes: KIR01428.1

Genes: KIR01428.1, KIR03905.1, KIR02817.1, KIR02042.1, KIR01644.1, KIR03223.1, KIR01759.1, KIR01760.1, KIR03385.1